Pyruvate metabolism in an organism or community that the file does not name
Subsystem of bin_23_metaspades (gzampieri/coco_paper), a genome-scale metabolic model of an organism or community that the file does not name. It holds 6 reactions and 9 genes.
The model file names no subsystems; reactions are grouped by the subsystem or pathway that their identifiers have in BiGG, VMH, KEGG or MetaCyc, so a group may be only a fragment of its pathway.

reaction | equation | compartment | EC | gene rule | PMID
Acetyl-CoA synthetase | Acetate + ATP + CoA => Acetyl-CoA + AMP + Diphosphate | cytosol | 6.2.1.1 | bin_23_metaspades__1_203 or bin_23_metaspades__1_674 | -
Phosphotransacetylase | Acetyl-CoA + Phosphate <=> Acetyl phosphate + CoA | cytosol | 2.3.1.8 | - | -
Alcohol dehydrogenase (ethanol) | Ethanol + NAD+ <=> Acetaldehyde + H+ + NADH | cytosol | 1.1.1.71 | bin_23_metaspades__1_1432 | -
Sodium transport out via ABC system | ATP [cytosol] + H2O [cytosol] + Sodium [cytosol] => ADP [cytosol] + H+ [cytosol] + Phosphate [cytosol] + Sodium [extracellular space] | several | 3.6.3.15, 3.6.3.7 | bin_23_metaspades__1_1789 and bin_23_metaspades__1_1791 | -
Pyruvate formate lyase | CoA + Pyruvate => Acetyl-CoA + Formate | cytosol | 2.3.1.54 | bin_23_metaspades__1_744 or bin_23_metaspades__1_809 or bin_23_metaspades__1_810 | -
Pyruvate Oxidase (2) | H+ + H2O + 1.5 O2 + Phosphate + Pyruvate => Acetyl phosphate + CO2 + 2 Hydrogen peroxide | cytosol | - | bin_23_metaspades__1_935 | -